Glycerophospholipid metabolism in Achromobacter xylosoxidans (part 1 of 2)
Subsystem of Achromobacter xylosoxidans GCA_900475575.1 (cristalzucsd/Achromobacter_xylosoxidans), a genome-scale metabolic model of Achromobacter xylosoxidans. It holds 159 reactions and 31 genes.
The model file names no subsystems; reactions are grouped by the subsystem or pathway that their identifiers have in BiGG, VMH, KEGG or MetaCyc, so a group may be only a fragment of its pathway.

- H2O + 2-Acyl-sn-glycero-3-phosphoethanolamine (n-C18:0) => H+ + Octadecanoate (n-C18:0) + Sn-Glycero-3-phosphoethanolamine in the cytoplasm. Lysophospholipase L2 (2-acylglycerophosphoethanolamine, n-C18:0) (EC 3.1.1.5), encoded by G_SQG70054__46__1.
- Sn-Glycero-3-phosphoethanolamine + H2O => H+ + Glycerol 3-phosphate + Ethanolamine in the cytoplasm. Glycerophosphodiester phosphodiesterase (Glycerophosphoethanolamine) (EC 3.1.4.46, 3.1.4.2), encoded by G_SQG72187__46__1.
- Glycerol 3-phosphate + CDP-1,2-dioctadecanoylglycerol => H+ + CMP + Phosphatidylglycerophosphate (dioctadecanoyl, n-C18:0) in the cytoplasm. Phosphatidylglycerol synthase (n-C18:0) (EC 2.7.8.5), encoded by G_SQG76729__46__1.
- H2O + Phosphatidylglycerophosphate (dioctadecanoyl, n-C18:0) => Phosphate + Phosphatidylglycerol (dioctadecanoyl, n-C18:0) in the cytoplasm. Phosphatidylglycerol phosphate phosphatase (n-C18:0) (EC 3.1.3.27), encoded by G_SQG77407__46__1.
- Glycerol 3-phosphate + Cis-tetradec-7-enoyl-[acyl-carrier protein] (n-C14:1) => 1-tetradec-7-enoyl-sn-glycerol 3-phosphate + Acyl carrier protein in the cytoplasm. Glycerol-3-phosphate acyltransferase (C14:1) (EC 2.3.1.15), encoded by G_SQG71019__46__1.
- Cis-tetradec-7-enoyl-[acyl-carrier protein] (n-C14:1) + 1-tetradec-7-enoyl-sn-glycerol 3-phosphate => 1,2-ditetradec-7-enoyl-sn-glycerol 3-phosphate + Acyl carrier protein in the cytoplasm. 1-tetradec-7-enoyl-sn-glycerol 3-phosphate O-acyltransferase (n-C14:1) (EC 2.3.1.51), encoded by G_SQG70200__46__1 or G_SQG70461__46__1.
- H+ + 1,2-ditetradec-7-enoyl-sn-glycerol 3-phosphate + CTP => CDP-1,2-ditetradec-7-enoylglycerol + Diphosphate in the cytoplasm. CDP-diacylglycerol synthetase (n-C14:1) (EC 2.7.7.41), encoded by G_SQG72035__46__1.
- Glycerol 3-phosphate + CDP-1,2-ditetradec-7-enoylglycerol => Phosphatidylglycerophosphate (ditetradec-7-enoyl, n-C14:1) + H+ + CMP in the cytoplasm. Phosphatidylglycerol synthase (n-C14:1), encoded by G_SQG78141__46__1.
- Phosphatidylglycerophosphate (ditetradec-7-enoyl, n-C14:1) + H2O => Phosphate + Phosphatidylglycerol (ditetradec-7-enoyl, n-C14:1) in the cytoplasm. Phosphatidylglycerol phosphate phosphatase (n-C14:1), encoded by G_SQG77407__46__1.
- L-Serine + CDP-1,2-ditetradec-7-enoylglycerol => H+ + CMP + Phosphatidylserine (ditetradec-7-enoyl, n-C14:1) in the cytoplasm. Phosphatidylserine syntase (n-C14:1), encoded by G_SQG70849__46__1.
- H+ + Phosphatidylserine (ditetradec-7-enoyl, n-C14:1) => Phosphatidylethanolamine (ditetradec-7-enoyl, n-C14:1) + CO2 in the cytoplasm. Phosphatidylserine decarboxylase (n-C14:1), encoded by G_SQG74018__46__1.
- Glycerol 3-phosphate + Cis-octadec-11-enoyl-[acyl-carrier protein] (n-C18:1) => 1-octadec-11-enoyl-sn-glycerol 3-phosphate + Acyl carrier protein in the cytoplasm. Glycerol-3-phosphate acyltransferase (C18:1) (EC 2.3.1.15), encoded by G_SQG71019__46__1.
- 1-octadec-11-enoyl-sn-glycerol 3-phosphate + Cis-octadec-11-enoyl-[acyl-carrier protein] (n-C18:1) => 1,2-dioctadec-11-enoyl-sn-glycerol 3-phosphate + Acyl carrier protein in the cytoplasm. 1-octadec-7-enoyl-sn-glycerol 3-phosphate O-acyltransferase (n-C18:1) (EC 2.3.1.51), encoded by G_SQG70200__46__1 or G_SQG70461__46__1.
- H+ + 1,2-dioctadec-11-enoyl-sn-glycerol 3-phosphate + CTP => Diphosphate + CDP-1,2-dioctadec-11-enoylglycerol in the cytoplasm. CDP-diacylglycerol synthetase (n-C18:1) (EC 2.7.7.41), encoded by G_SQG72035__46__1.
- Glycerol 3-phosphate + CDP-1,2-dioctadec-11-enoylglycerol => H+ + CMP + Phosphatidylglycerophosphate (dioctadec-11-enoyl, n-C18:1) in the cytoplasm. Phosphatidylglycerol synthase (n-C18:1) (EC 2.7.8.5), encoded by G_SQG76729__46__1.
- H2O + Phosphatidylglycerophosphate (dioctadec-11-enoyl, n-C18:1) => Phosphate + Phosphatidylglycerol (dioctadec-11-enoyl, n-C18:1) in the cytoplasm. Phosphatidylglycerol phosphate phosphatase (n-C18:1) (EC 3.1.3.27), encoded by G_SQG77407__46__1.
- 2 S-Adenosyl-L-methionine + Phosphatidylglycerol (dioctadec-11-enoyl, n-C18:1) => 2 H+ + 2 S-Adenosyl-L-homocysteine + Cyclopropane phosphatidylglycerol (dioctadec-11,12-cyclo-anoyl, n-C18:0 cyclo) in the cytoplasm. Cyclopropane fatty acid synthase (Phosphatidylglycerol, n-C18:0) (EC 2.1.1.79), encoded by G_SQG75258__46__1 or G_SQG76779__46__1.
- L-Serine + CDP-1,2-dioctadec-11-enoylglycerol => H+ + Phosphatidylserine (dioctadec-11-enoyl, n-C18:1) + CMP in the cytoplasm. Phosphatidylserine syntase (n-C18:1) (EC 2.7.8.8), encoded by G_SQG70849__46__1.
- H+ + Phosphatidylserine (dioctadec-11-enoyl, n-C18:1) => Phosphatidylethanolamine (dioctadec-11-enoyl, n-C18:1) + CO2 in the cytoplasm. Phosphatidylserine decarboxylase (n-C18:1) (EC 4.1.1.65), encoded by G_SQG74018__46__1.
- 2 S-Adenosyl-L-methionine + Phosphatidylethanolamine (dioctadec-11-enoyl, n-C18:1) => 2 H+ + 2 S-Adenosyl-L-homocysteine + Cyclopropane phosphatidylethanolamine (dioctadec-11,12-cyclo-anoyl, n-C18:0 cyclo) in the cytoplasm. Cyclopropane fatty acid synthase (Phosphatidylethanolamine, n-C18:0) (EC 2.1.1.79), encoded by G_SQG75258__46__1 or G_SQG76779__46__1.
- Glycerol 3-phosphate + Palmitoyl-ACP (n-C16:0ACP) => 1-hexadecanoyl-sn-glycerol 3-phosphate + Acyl carrier protein in the cytoplasm. Glycerol-3-phosphate acyltransferase (C16:0) (EC 2.3.1.15), encoded by G_SQG71019__46__1.
- 1-hexadecanoyl-sn-glycerol 3-phosphate + Palmitoyl-ACP (n-C16:0ACP) => 1,2-dihexadecanoyl-sn-glycerol 3-phosphate + Acyl carrier protein in the cytoplasm. 1-hexadecanoyl-sn-glycerol 3-phosphate O-acyltransferase (n-C16:0) (EC 2.3.1.51), encoded by G_SQG70200__46__1 or G_SQG70461__46__1.
- 1,2-dihexadecanoyl-sn-glycerol 3-phosphate + H+ + CTP => Diphosphate + CDP-1,2-dihexadecanoylglycerol in the cytoplasm. CDP-diacylglycerol synthetase (n-C16:0) (EC 2.7.7.41), encoded by G_SQG72035__46__1.
- Glycerol 3-phosphate + CDP-1,2-dihexadecanoylglycerol => H+ + Phosphatidylglycerophosphate (dihexadecanoyl, n-C16:0) + CMP in the cytoplasm. Phosphatidylglycerol synthase (n-C16:0) (EC 2.7.8.5), encoded by G_SQG76729__46__1.
- Phosphatidylglycerophosphate (dihexadecanoyl, n-C16:0) + H2O => Phosphate + Phosphatidylglycerol (dihexadecanoyl, n-C16:0) in the cytoplasm. Phosphatidylglycerol phosphate phosphatase (n-C16:0) (EC 3.1.3.27), encoded by G_SQG77407__46__1.
- L-Serine + CDP-1,2-dihexadecanoylglycerol => H+ + Phosphatidylserine (dihexadecanoyl, n-C16:0) + CMP in the cytoplasm. Phosphatidylserine syntase (n-C16:0) (EC 2.7.8.8), encoded by G_SQG70849__46__1.
- H+ + Phosphatidylserine (dihexadecanoyl, n-C16:0) => Phosphatidylethanolamine (dihexadecanoyl, n-C16:0) + CO2 in the cytoplasm. Phosphatidylserine decarboxylase (n-C16:0) (EC 4.1.1.65), encoded by G_SQG74018__46__1.
- Glycerol 3-phosphate + Cis-hexadec-9-enoyl-[acyl-carrier protein] (n-C16:1) => 1-hexadec-9-enoyl-sn-glycerol 3-phosphate + Acyl carrier protein in the cytoplasm. Glycerol-3-phosphate acyltransferase (C16:1) (EC 2.3.1.15), encoded by G_SQG71019__46__1.
- Cis-hexadec-9-enoyl-[acyl-carrier protein] (n-C16:1) + 1-hexadec-9-enoyl-sn-glycerol 3-phosphate => 1,2-dihexadec-9-enoyl-sn-glycerol 3-phosphate + Acyl carrier protein in the cytoplasm. 1-hexadec-7-enoyl-sn-glycerol 3-phosphate O-acyltransferase (n-C16:1) (EC 2.3.1.51), encoded by G_SQG70200__46__1 or G_SQG70461__46__1.
- H+ + CTP + 1,2-dihexadec-9-enoyl-sn-glycerol 3-phosphate => CDP-1,2-dihexadec-9-enoylglycerol + Diphosphate in the cytoplasm. CDP-diacylglycerol synthetase (n-C16:1) (EC 2.7.7.41), encoded by G_SQG72035__46__1.
- CDP-1,2-dihexadec-9-enoylglycerol + L-Serine => H+ + Phosphatidylserine (dihexadec-9-enoyl, n-C16:1) + CMP in the cytoplasm. Phosphatidylserine syntase (n-C16:1) (EC 2.7.8.8), encoded by G_SQG70849__46__1.
- H+ + Phosphatidylserine (dihexadec-9-enoyl, n-C16:1) => Phosphatidylethanolamine (dihexadec-9enoyl, n-C16:1) + CO2 in the cytoplasm. Phosphatidylserine decarboxylase (n-C16:1) (EC 4.1.1.65), encoded by G_SQG74018__46__1.
- 2 S-Adenosyl-L-methionine + Phosphatidylethanolamine (dihexadec-9enoyl, n-C16:1) => 2 H+ + Cyclopropane phosphatidylethanolamine (dihexadec-9,10-cyclo-anoyl, n-C16:0 cyclo) + 2 S-Adenosyl-L-homocysteine in the cytoplasm. Cyclopropane fatty acid synthase (Phosphatidylethanolamine, n-C16:0) (EC 2.1.1.79), encoded by G_SQG75258__46__1 or G_SQG76779__46__1.
- CDP-1,2-dihexadec-9-enoylglycerol + Glycerol 3-phosphate => H+ + Phosphatidylglycerophosphate (dihexadec-9-enoyl, n-C16:1) + CMP in the cytoplasm. Phosphatidylglycerol synthase (n-C16:1) (EC 2.7.8.5), encoded by G_SQG76729__46__1.
- Phosphatidylglycerophosphate (dihexadec-9-enoyl, n-C16:1) + H2O => Phosphatidylglycerol (dihexadec-9-enoyl, n-C16:1) + Phosphate in the cytoplasm. Phosphatidylglycerol phosphate phosphatase (n-C16:1) (EC 3.1.3.27), encoded by G_SQG77407__46__1.
- Phosphatidylglycerol (dihexadec-9-enoyl, n-C16:1) + 2 S-Adenosyl-L-methionine => 2 H+ + 2 S-Adenosyl-L-homocysteine + Cyclopropane phosphatidylglycerol (dihexadec-9,10-cyclo-anoyl, n-C16:0 cyclo) in the cytoplasm. Cyclopropane fatty acid synthase (Phosphatidylglycerol, n-C16:0) (EC 2.1.1.79), encoded by G_SQG75258__46__1 or G_SQG76779__46__1.
- Glycerol 3-phosphate + CDP-1,2-ditetradecanoylglycerol => H+ + Phosphatidylglycerophosphate (ditetradecanoyl, n-C14:0) + CMP in the cytoplasm. Phosphatidylglycerol synthase (n-C14:0), encoded by G_SQG76729__46__1.
- Phosphatidylglycerophosphate (ditetradecanoyl, n-C14:0) + H2O => Phosphate + Phosphatidylglycerol (ditetradecanoyl, n-C14:0) in the cytoplasm. Phosphatidylglycerol phosphate phosphatase (n-C14:0), encoded by G_SQG77407__46__1.
- Glycerol 3-phosphate + Dodecanoyl-ACP (n-C12:0ACP) => 1-dodecanoyl-sn-glycerol 3-phosphate + Acyl carrier protein in the cytoplasm. Glycerol-3-phosphate acyltransferase (C12:0) (EC 2.3.1.15), encoded by G_SQG71019__46__1.
- Dodecanoyl-ACP (n-C12:0ACP) + 1-dodecanoyl-sn-glycerol 3-phosphate => 1,2-didodecanoyl-sn-glycerol 3-phosphate + Acyl carrier protein in the cytoplasm. 1-tetradecanoyl-sn-glycerol 3-phosphate O-acyltransferase (n-C12:0) (EC 2.3.1.51), encoded by G_SQG70200__46__1 or G_SQG70461__46__1.
- H+ + CTP + 1,2-didodecanoyl-sn-glycerol 3-phosphate => CDP-1,2-didodecanoylglycerol + Diphosphate in the cytoplasm. CDP-diacylglycerol synthetase (n-C12:0) (EC 2.7.7.41), encoded by G_SQG72035__46__1.
- CDP-1,2-didodecanoylglycerol + Glycerol 3-phosphate => H+ + CMP + Phosphatidylglycerophosphate (didodecanoyl, n-C12:0) in the cytoplasm. Phosphatidylglycerol synthase (n-C12:0) (EC 2.7.8.5), encoded by G_SQG76729__46__1.
- H2O + Phosphatidylglycerophosphate (didodecanoyl, n-C12:0) => Phosphate + Phosphatidylglycerol (didodecanoyl, n-C12:0) in the cytoplasm. Phosphatidylglycerol phosphate phosphatase (n-C14:0) (EC 3.1.3.27), encoded by G_SQG77407__46__1.
- CDP-1,2-didodecanoylglycerol + L-Serine => H+ + Phosphatidylserine (didodecanoyl, n-C12:0) + CMP in the cytoplasm. Phosphatidylserine syntase (n-C12:0) (EC 2.7.8.8), encoded by G_SQG70849__46__1.
- H+ + Phosphatidylserine (didodecanoyl, n-C12:0) => Phosphatidylethanolamine (didodecanoyl, n-C12:0) + CO2 in the cytoplasm. Phosphatidylserine decarboxylase (n-C12:0) (EC 4.1.1.65), encoded by G_SQG74018__46__1.
- Glycerol 3-phosphate + Dodecanoly-phosphate (n-C12:0) => H+ + Phosphate + 1-dodecanoyl-sn-glycerol 3-phosphate in the cytoplasm. Acyl-phosphate:glycerol-3-phosphate acyltransferase (C12:0), encoded by G_SQG72171__46__1.
- Glycerol 3-phosphate + Octadecanoyl-phosphate (n-C18:0) => H+ + Phosphate + 1-octadecanoyl-sn-glycerol 3-phosphate in the cytoplasm. Acyl-phosphate:glycerol-3-phosphate acyltransferase (C18:0), encoded by G_SQG72171__46__1.
- Octadecanoyl-ACP (n-C18:0ACP) + 1-octadecanoyl-sn-glycerol 3-phosphate => 1,2-dioctadecanoyl-sn-glycerol 3-phosphate + Acyl carrier protein in the cytoplasm. 1-octadecanoyl-sn-glycerol 3-phosphate O-acyltransferase (n-C18:0) (EC 2.3.1.51), encoded by G_SQG70200__46__1 or G_SQG70461__46__1.
- H+ + CTP + 1,2-dioctadecanoyl-sn-glycerol 3-phosphate => CDP-1,2-dioctadecanoylglycerol + Diphosphate in the cytoplasm. CDP-diacylglycerol synthetase (n-C18:0) (EC 2.7.7.41), encoded by G_SQG72035__46__1.
- L-Serine + CDP-1,2-dioctadecanoylglycerol => H+ + Phosphatidylserine (dioctadecanoyl, n-C18:0) + CMP in the cytoplasm. Phosphatidylserine syntase (n-C18:0) (EC 2.7.8.8), encoded by G_SQG70849__46__1.
- H+ + Phosphatidylserine (dioctadecanoyl, n-C18:0) => Phosphatidylethanolamine (dioctadecanoyl, n-C18:0) + CO2 in the cytoplasm. Phosphatidylserine decarboxylase (n-C18:0) (EC 4.1.1.65), encoded by G_SQG74018__46__1.
- Glycerol 3-phosphate + Hexadecanoyl-phosphate (n-C16:1) => H+ + Phosphate + 1-hexadec-9-enoyl-sn-glycerol 3-phosphate in the cytoplasm. Acyl-phosphate:glycerol-3-phosphate acyltransferase (C16:1), encoded by G_SQG72171__46__1.
- Glycerol 3-phosphate + Hexadecanoyl-phosphate (n-C16:0) => H+ + 1-hexadecanoyl-sn-glycerol 3-phosphate + Phosphate in the cytoplasm. Acyl-phosphate:glycerol-3-phosphate acyltransferase (C16:0), encoded by G_SQG72171__46__1.
- Glycerol 3-phosphate + Octadecanoyl-phosphate (n-C18:1) => 1-octadec-11-enoyl-sn-glycerol 3-phosphate + H+ + Phosphate in the cytoplasm. Acyl-phosphate:glycerol-3-phosphate acyltransferase (C18:1), encoded by G_SQG72171__46__1.
- Glycerol 3-phosphate + Tetradecanoyl-phosphate (n-C14:1) => H+ + Phosphate + 1-tetradec-7-enoyl-sn-glycerol 3-phosphate in the cytoplasm. Acyl-phosphate:glycerol-3-phosphate acyltransferase (C14:1), encoded by G_SQG72171__46__1.
- Glycerol 3-phosphate + Tetradecanoyl-phosphate (n-C14:0) => H+ + Phosphate + 1-tetradecanoyl-sn-glycerol 3-phosphate in the cytoplasm. Acyl-phosphate:glycerol-3-phosphate acyltransferase (C14:0), encoded by G_SQG72171__46__1.
- 1-tetradecanoyl-sn-glycerol 3-phosphate + Myristoyl-ACP (n-C14:0ACP) => 1,2-ditetradecanoyl-sn-glycerol 3-phosphate + Acyl carrier protein in the cytoplasm. 1-tetradecanoyl-sn-glycerol 3-phosphate O-acyltransferase (n-C14:0) (EC 2.3.1.51), encoded by G_SQG70200__46__1 or G_SQG70461__46__1.
- H+ + CTP + 1,2-ditetradecanoyl-sn-glycerol 3-phosphate => CDP-1,2-ditetradecanoylglycerol + Diphosphate in the cytoplasm. CDP-diacylglycerol synthetase (n-C14:0) (EC 2.7.7.41), encoded by G_SQG72035__46__1.
- Glycerol 3-phosphate + Octadecanoyl-ACP (n-C18:0ACP) => 1-octadecanoyl-sn-glycerol 3-phosphate + Acyl carrier protein in the cytoplasm. Glycerol-3-phosphate acyltransferase (C18:0) (EC 2.3.1.15), encoded by G_SQG72171__46__1.
- Glycerol 3-phosphate + Myristoyl-ACP (n-C14:0ACP) => 1-tetradecanoyl-sn-glycerol 3-phosphate + Acyl carrier protein in the cytoplasm. Glycerol-3-phosphate acyltransferase (C14:0) (EC 2.3.1.15), encoded by G_SQG71015__46__1.
- Octadecanoate (n-C18:0) + 2-Acyl-sn-glycero-3-phosphoglycerol (n-C18:0) + ATP => Diphosphate + Phosphatidylglycerol (dioctadecanoyl, n-C18:0) + AMP in the cytoplasm. 2-acyl-glycerophospho-glycerol acyltransferase (n-C18:0), encoded by G_SQG70180__46__1.
- Octadecanoate (n-C18:0) + ATP + 2-Acyl-sn-glycero-3-phosphoethanolamine (n-C18:0) => Diphosphate + Phosphatidylethanolamine (dioctadecanoyl, n-C18:0) + AMP in the cytoplasm. 2-acyl-glycerophospho-ethanolamine acyltransferase (n-C18:0) (EC 2.3.1.40), encoded by G_SQG70412__46__1 or G_SQG76484__46__1 or G_SQG76757__46__1 or G_SQG74748__46__1 or G_SQG76981__46__1 or G_SQG70180__46__1.
- H2O + Phosphatidylglycerophosphate (ditetradecanoyl, n-C14:0) => Phosphatidylglycerol (ditetradecanoyl, n-C14:0) + Phosphate in the periplasm. Phosphatidylglycerol phosphate phosphatase (periplasm, n-C14:0), encoded by G_SQG77407__46__1.
- 2 Phosphatidylglycerol (ditetradecanoyl, n-C14:0) <=> Cardiolipin (tetratetradecanoyl, n-C14:0) + Glycerol in the periplasm. Cardiolipin synthase (periplasmic, n-C14:0), encoded by G_SQG76337__46__1 or G_SQG78139__46__1 or G_SQG76652__46__1.
- 2 Phosphatidylglycerol (dioctadec-11-enoyl, n-C18:1) <=> Glycerol + Cardiolipin (tetraoctadec-11-enoyl, n-C18:1) in the periplasm. Cardiolipin synthase (periplasmic, n-C18:1), encoded by G_SQG76337__46__1 or G_SQG76652__46__1.
- 2 Phosphatidylglycerol (ditetradec-7-enoyl, n-C14:1) <=> Cardiolipin (tetratetradec-7-enoyl, n-C14:1) + Glycerol in the periplasm. Cardiolipin synthase (periplasmic, n-C14:1), encoded by G_SQG76337__46__1 or G_SQG78139__46__1 or G_SQG76652__46__1.
- 2 Phosphatidylglycerol (dihexadec-9-enoyl, n-C16:1) <=> Glycerol + Cardiolipin (tetrahexadec-9-enoyl, n-C16:1) in the periplasm. Cardiolipin synthase (periplasmic, n-C16:1), no gene assigned.
- H2O + Cardiolipin (tetrahexadec-9-enoyl, n-C16:1) => H+ + 1,2-dihexadec-9-enoyl-sn-glycerol 3-phosphate + Phosphatidylglycerol (dihexadec-9-enoyl, n-C16:1) in the periplasm. Cardiolipin hydrolase (periplasm, n-C16:1), no gene assigned.
- 2 Phosphatidylglycerol (dioctadecanoyl, n-C18:0) <=> Glycerol + Cardiolipin (tetraoctadecanoyl, n-C18:0) in the periplasm. Cardiolipin synthase (periplasmic, n-C18:0), encoded by G_SQG76337__46__1.
- 2 Phosphatidylglycerol (didodecanoyl, n-C12:0) <=> Cardiolipin (tetradodecanoyl, n-C12:0) + Glycerol in the periplasm. Cardiolipin synthase (periplasmic, n-C12:0), encoded by G_SQG76337__46__1.
- 2 Phosphatidylglycerol (dihexadecanoyl, n-C16:0) <=> Glycerol + Cardiolipin (tetrahexadecanoyl, n-C16:0) in the periplasm. Cardiolipin synthase (periplasmic, n-C16:0), encoded by G_SQG76337__46__1.
- H2O + Phosphatidylglycerophosphate (ditetradec-7-enoyl, n-C14:1) => Phosphatidylglycerol (ditetradec-7-enoyl, n-C14:1) + Phosphate in the periplasm. Phosphatidylglycerol phosphate phosphatase (periplasm, n-C14:1), encoded by G_SQG77407__46__1.
- H2O + Phosphatidylglycerol (ditetradec-7-enoyl, n-C14:1) => H+ + Tetradecenoate (n-C14:1) + 1-Acyl-sn-glycero-3-phosphoglycerol (n-C14:1) in the periplasm. Phospholipase A2 (phosphatidylglycerol, n-C14:1) (periplasm), encoded by G_SQG76701__46__1.
- H2O + 1-Acyl-sn-glycero-3-phosphoglycerol (n-C14:1) => H+ + Tetradecenoate (n-C14:1) + Glycerophosphoglycerol in the periplasm. Lysophospholipase L1 (2-acylglycerophosphoglycerol, n-C14:1) (periplasm), encoded by G_SQG72190__46__1.
- H2O + Glycerophosphoglycerol => H+ + Glycerol + Glycerol 3-phosphate in the periplasm. Glycerophosphodiester phosphodiesterase (Glycerophosphoglycerol) (EC 3.1.4.46), encoded by G_SQG72187__46__1.
- H2O + Phosphatidylglycerophosphate (dihexadecanoyl, n-C16:0) => Phosphatidylglycerol (dihexadecanoyl, n-C16:0) + Phosphate in the periplasm. Phosphatidylglycerol phosphate phosphatase (periplasm, n-C16:0) (EC 3.1.3.27), encoded by G_SQG77407__46__1.
- H2O + Phosphatidylglycerophosphate (dioctadecanoyl, n-C18:0) => Phosphatidylglycerol (dioctadecanoyl, n-C18:0) + Phosphate in the periplasm. Phosphatidylglycerol phosphate phosphatase (periplasm, n-C18:0) (EC 3.1.3.27), encoded by G_SQG77407__46__1.
- 2-tetradec-7-enoyl-sn-glycerol 3-phosphate + H2O => 2 H+ + Glycerol 3-phosphate + Tetradecenoate (n-C14:1) in the cytoplasm. Lysophospholipase L2 (2-acylglycerophosphotidate, n-C14:1) (EC 3.1.1.5), encoded by G_SQG70054__46__1.
- ATP + Tetradecenoate (n-C14:1) + 2-Acyl-sn-glycero-3-phosphoethanolamine (n-C14:1) => Phosphatidylethanolamine (ditetradec-7-enoyl, n-C14:1) + Diphosphate + AMP in the cytoplasm. 2-acyl-glycerophospho-ethanolamine acyltransferase (n-C14:1), encoded by G_SQG70180__46__1.
- ATP + 2-Acyl-sn-glycero-3-phosphoglycerol (n-C14:1) + Tetradecenoate (n-C14:1) => Diphosphate + Phosphatidylglycerol (ditetradec-7-enoyl, n-C14:1) + AMP in the cytoplasm. 2-acyl-glycerophospho-glycerol acyltransferase (n-C14:1), encoded by G_SQG70412__46__1 or G_SQG76484__46__1 or G_SQG76757__46__1 or G_SQG74748__46__1 or G_SQG76981__46__1 or G_SQG70180__46__1.